One subsystem of Lactobacillus rhamnosus strain IBL027 (Tjmoutinho/Lactobacillus), a genome-scale metabolic model of Lacticaseibacillus rhamnosus: 4 reactions and 3 genes.
The model file names no subsystems; reactions are grouped by the subsystem or pathway that their identifiers have in BiGG, VMH, KEGG or MetaCyc, so a group may be only a fragment of its pathway.

- Palmitoyl-CoA + Retinol <=> CoA + Retinol palmitate in the cytosol. Palmitoyl-CoA:retinol O-acyltransferase (EC 2.3.1.76), encoded by 47715_._311_._peg_._2774.
- Retinol + Acyl-CoA <=> CoA + H+ + Retinyl ester in the cytosol. Acyl-CoA:retinol O-acyltransferase (EC 2.3.1.76), encoded by 47715_._311_._peg_._2774.
- NAD + Retinol <=> NADH + H+ + Retinal in the cytosol. Retinol:NAD+ oxidoreductase (EC 1.1.1.1, 1.1.1.105), encoded by 47715_._311_._peg_._155 or 47715_._311_._peg_._898.
- Palmitoyl-CoA + 11-cis-Retinol <=> CoA + 11-cis-Retinyl palmitate in the cytosol. Palmitoyl-CoA:retinol O-acyltransferase (EC 2.3.1.76), encoded by 47715_._311_._peg_._2774.

Genes: 47715_._311_._peg_._2774, 47715_._311_._peg_._155, 47715_._311_._peg_._898

Subsystem: Retinol metabolism